De Novo Triacylglycerol Biosynthesis TG(a-25:0/12:0/i-15:0) (SMP0038784, PW039688)

Organism: Homo sapiens
Category: Metabolite Pathway / Metabolic

Summary
A triglyceride (TG, triacylglycerol, TAG, or triacylglyceride) is an ester derived from glycerol and three fatty acids. Triglycerides are the main constituents of body fat in humans and other animals, as well as vegetable fat. They are also present in the blood to enable the bidirectional transference of adipose fat and blood glucose from the liver, and are a major component of human skin oils. (Wikipedia) De novo biosynthesis of triglycerides is also known as the phosphatidic acid pathway, and it is mainly associated with the liver and adipose tissue. All membrane-localized enzymes are coloured dark green in the image. First, dihydroxyacetone phosphate (or glycerone phosphate) from glycolysis is used by the cytosolic enzyme glycerol-3-phosphate dehydrogenase [NAD(+)] to synthesize sn-glycerol 3-phosphate. Second, the mitochondrial outer membrane enzyme glycerol-3-phosphate acyltransferase esterifies an acyl-group to the sn-1 position of sn-glycerol 3-phosphate to form 1-acyl-sn-glycerol 3-phosphate (lysophosphatidic acid or LPA). The next three steps are localized to the endoplasmic reticulum membrane. The enzyme 1-acyl-sn-glycerol-3-phosphate acyltransferase converts LPA into phosphatidic acid (1,2-diacyl-sn-glycerol 3-phosphate) by esterifying an acyl-group to the sn-2 position of the glycerol backbone. Next, magnesium-dependent phosphatidate phosphatase catalyzes the conversion of phosphatidic acid into diacylglycerol. Last, the enzyme diacylglycerol O-acyltransferase synthesizes triacylglycerol from diacylglycerol and a fatty acyl-CoA.

Steps
1. NADH + Dihydroxyacetone phosphate + Hydrogen Ion => NAD + Glycerol 3-phosphate; enzyme: Glycerol-3-phosphate dehydrogenase [NAD(+)], cytoplasmic (GPD1)
2. Anteisopentacosanoyl-CoA + Glycerol 3-phosphate => Coenzyme A + LPA(a-25:0/0:0); enzyme: Glycerol-3-phosphate acyltransferase 1, mitochondrial (GPAM)
3. LPA(a-25:0/0:0) + Lauroyl-CoA => Coenzyme A + PA(a-25:0/12:0); enzyme: 1-acyl-sn-glycerol-3-phosphate acyltransferase alpha (AGPAT1)
4. Water + PA(a-25:0/12:0) => Phosphate + DG(a-25:0/12:0/0:0); enzyme: Phosphatidate phosphatase LPIN1 (LPIN1)
5. Isopentadecanoyl-CoA + DG(a-25:0/12:0/0:0) => Coenzyme A + TG(a-25:0/12:0/i-15:0); enzyme: Diacylglycerol O-acyltransferase 1 (DGAT1)

Linked pathways
Glycolysis via Dihydroxyacetone phosphate

Proteins
Glycerol-3-phosphate acyltransferase 1, mitochondrial (GPAM, Q9HCL2); Glycerol-3-phosphate dehydrogenase [NAD(+)], cytoplasmic (GPD1, P21695); 1-acyl-sn-glycerol-3-phosphate acyltransferase alpha (AGPAT1, Q99943); Diacylglycerol O-acyltransferase 1 (DGAT1, O75907); Phosphatidate phosphatase LPIN1 (LPIN1, Q14693)

Metabolites
Anteisopentacosanoyl-CoA; Coenzyme A; DG(a-25:0/12:0/0:0); Dihydroxyacetone phosphate; Glycerol 3-phosphate; Hydrogen Ion; Isopentadecanoyl-CoA; LPA(a-25:0/0:0); Lauroyl-CoA; NAD; NADH; PA(a-25:0/12:0); Phosphate; TG(a-25:0/12:0/i-15:0); Water

References
PMID 18238778, PMID 21873652, PMID 16214399, PMID 8944226, PMID 24549054, PMID 7772607, PMID 14702039, PMID 17974005